# Cardiolipin Biosynthesis CL(i-12:0/i-14:0/i-15:0/i-12:0) (SMP0051877, PW052785)

Organism: Homo sapiens
Category: Disease

## Summary
Cardiolipin (CL) is an important component of the inner mitochondrial membrane where it constitutes about 20% of the total lipid composition. It is essential for the optimal function of numerous enzymes that are involved in mitochondrial energy metabolism. (Wikipedia) Cardiolipin biosynthesis occurs mainly in the mitochondria, but there also exists an alternative synthesis route for CDP-diacylglycerol that takes place in the endoplasmic reticulum. This second route may supplement this pathway. All membrane-localized enzymes are coloured dark green in the image. First, dihydroxyacetone phosphate (or glycerone phosphate) from glycolysis is used by the cytosolic enzyme glycerol-3-phosphate dehydrogenase [NAD(+)] to synthesize sn-glycerol 3-phosphate. Second, the mitochondrial outer membrane enzyme glycerol-3-phosphate acyltransferase esterifies an acyl-group to the sn-1 position of sn-glycerol 3-phosphate to form 1-acyl-sn-glycerol 3-phosphate (lysophosphatidic acid or LPA). Third, the enzyme 1-acyl-sn-glycerol-3-phosphate acyltransferase converts LPA into phosphatidic acid (PA or 1,2-diacyl-sn-glycerol 3-phosphate) by esterifying an acyl-group to the sn-2 position of the glycerol backbone. PA is then transferred to the inner mitochondrial membrane to continue cardiolipin synthesis. Fourth, magnesium-dependent phosphatidate cytidylyltransferase catalyzes the conversion of PA into CDP-diacylglycerol. Fifth, CDP-diacylglycerol--glycerol-3-phosphate 3-phosphatidyltransferase synthesizes phosphatidylglycerophosphate (PGP). Sixth, phosphatidylglycerophosphatase and protein-tyrosine phosphatase dephosphorylates PGP to form phosphatidylglycerol (PG). Last, cardiolipin synthase catalyzes the synthesis of cardiolipin by transferring a phosphatidyl group from a second CDP-diacylglycerol to PG. It requires a divalent metal cation cofactor. Newly synthesized cardiolipins undergo remodeling, a process carried out by the enzyme tafazzin. A mutated tafazzin gene disrupts this post-synthetic remodeling and causes Barth syndrome (BTHS), an X-linked human disease (PMID: 16973164). BTHS patients seem to lack acyl specificity and consequently, many potential cardiolipin species can exist (PMID: 16226238).

## Steps
1. NADH + Dihydroxyacetone phosphate + Hydrogen Ion => NAD + Glycerol 3-phosphate; catalyst: Glycerol-3-phosphate dehydrogenase [NAD(+)], cytoplasmic (GPD1)
2. Isododecanoyl-CoA + Glycerol 3-phosphate => Coenzyme A + LPA(i-12:0/0:0); catalyst: Glycerol-3-phosphate acyltransferase 1, mitochondrial (GPAM)
3. LPA(i-12:0/0:0) + Isotetradecanoyl-CoA => Coenzyme A + PA(i-12:0/i-14:0); catalyst: 1-acyl-sn-glycerol-3-phosphate acyltransferase epsilon (AGPAT5)
4. PA(i-12:0/i-14:0) + Cytidine triphosphate => Pyrophosphate + CDP-DG(i-12:0/i-14:0); catalyst: Phosphatidate cytidylyltransferase 2 (CDS2); EC 2.7.7.41
5. Glycerol 3-phosphate + CDP-DG(i-12:0/i-14:0) => Cytidine monophosphate + PGP(i-12:0/i-14:0); catalyst: CDP-diacylglycerol--glycerol-3-phosphate 3-phosphatidyltransferase, mitochondrial (PGS1); EC 2.7.8.5
6. PGP(i-12:0/i-14:0) + Water => PG(i-12:0/i-14:0) + Phosphate; catalyst: Phosphatidylglycerophosphatase and protein-tyrosine phosphatase 1 (PTPMT1)
7. CDP-DG(i-15:0/i-12:0) + PG(i-12:0/i-14:0) => Cytidine monophosphate + CL(i-12:0/i-14:0/i-15:0/i-12:0); catalyst: Cardiolipin synthase (CRLS1)

## Linked pathways
Glycolysis via Dihydroxyacetone phosphate

## Proteins
Phosphatidate cytidylyltransferase 2 (CDS2, O95674); Cardiolipin synthase (CRLS1, Q9UJA2); CDP-diacylglycerol--glycerol-3-phosphate 3-phosphatidyltransferase, mitochondrial (PGS1, Q32NB8); Glycerol-3-phosphate acyltransferase 1, mitochondrial (GPAM, Q9HCL2); Glycerol-3-phosphate dehydrogenase [NAD(+)], cytoplasmic (GPD1, P21695); Phosphatidylglycerophosphatase and protein-tyrosine phosphatase 1 (PTPMT1, Q8WUK0); 1-acyl-sn-glycerol-3-phosphate acyltransferase epsilon (AGPAT5, Q9NUQ2)

## Metabolites
CDP-DG(i-12:0/i-14:0); CDP-DG(i-15:0/i-12:0); CL(i-12:0/i-14:0/i-15:0/i-12:0); Coenzyme A; Cytidine monophosphate; Cytidine triphosphate; Dihydroxyacetone phosphate; Glycerol 3-phosphate; Hydrogen Ion; Isododecanoyl-CoA; Isotetradecanoyl-CoA; LPA(i-12:0/0:0); NAD; NADH; PA(i-12:0/i-14:0); PG(i-12:0/i-14:0); PGP(i-12:0/i-14:0); Phosphate; Pyrophosphate; Water

## References
PMID 16678169, PMID 21173190, PMID 22409430, PMID 18238778, PMID 16460752, PMID 24549054, PMID 7772607, PMID 14702039, PMID 17974005